Ascorbate and aldarate metabolism in Bacillus cereus BAG3O 2
Subsystem of AGORA2 Bacillus cereus BAG3O 2, a genome-scale metabolic model of Bacillus cereus BAG3O 2, version 2.01. It holds 5 reactions and 13 genes.

1. galactarate dehydratase, EC 4.2.1.42
   D-Galactarate → 5-Dehydro-4-deoxy-D-glucarate + Water  (cytosol)
   Genes: WP_000689417.1 or WP_000866932.1 or IE1_RS21725 or WP_001024169.1 or IE1_RS27580 or IE1_RS15265 or WP_000770929.1 or IE1_RS25325 or IE1_RS01570

2. 5-Dehydro-4-deoxy-D-glucarate hydro-lyase (decarboxylating), irreversible
   5-Dehydro-4-deoxy-D-glucarate + proton → 2,5-Dioxopentanoate + Carbon dioxide + Water  (cytosol)
   Genes: WP_000934337.1 or WP_000168654.1

3. L-gulono-1,4-lactone oxidase (EC 1.1.3.8)
   L-ascorbate + proton ⇌ L-xylo-Hexulonolactone  (cytosol)
   Genes: IE1_RS24410

4. L-gulono-1,4-lactone oxidase (EC 1.1.3.8)
   L-gulono-1,4-lactone + O2 → Hydrogen peroxide + L-xylo-Hexulonolactone  (cytosol)
   Genes: IE1_RS24410

5. L-Gulono-1,4-lactone lactonohydrolase
   L-gulono-1,4-lactone + Water ⇌ L-gulonate + proton  (cytosol)
   Genes: WP_001254072.1

Genes: WP_000934337.1, WP_000168654.1, WP_000689417.1, WP_000866932.1, IE1_RS21725, WP_001024169.1, IE1_RS27580, IE1_RS15265, WP_000770929.1, IE1_RS25325, IE1_RS01570, IE1_RS24410, WP_001254072.1